Transport in an organism or community that the file does not name (part 3 of 3)
Subsystem of S73_minglc_871_04-11-2021 (andreas-wagner-uzh/community-assembly-2022), a genome-scale metabolic model of an organism or community that the file does not name. It holds 775 reactions.
The model file names no subsystems; reactions are grouped by the subsystem or pathway that their identifiers have in BiGG, VMH, KEGG or MetaCyc, so a group may be only a fragment of its pathway.

reaction | equation | compartment | EC | gene rule | PMID
ijo1366_T_ECOLI_2057_UDPGtex | udpg [extracellular space] <=> udpg [periplasm] | several | - | - | -
ijo1366_T_ECOLI_1832_GTHRDtex | gthrd [extracellular space] <=> gthrd [periplasm] | several | - | - | -
ijo1366_T_ECOLI_1571_GTHRDabcpp | H2O [cytosol] + ATP [cytosol] + gthrd [periplasm] => ADP [cytosol] + Phosphate [cytosol] + GSH [cytosol] + H+ [cytosol] | several | - | - | -
ijo1366_T_ECOLI_1570_GTHRDabc2pp | H2O [cytosol] + ATP [cytosol] + GSH [cytosol] => ADP [cytosol] + Phosphate [cytosol] + gthrd [periplasm] + H+ [cytosol] | several | - | - | -
ijo1366_T_ECOLI_1941_MALTTRtexi | malttr [extracellular space] => malttr [periplasm] | several | - | - | -
ijo1366_T_ECOLI_1585_MALTTRabcpp | H2O [cytosol] + ATP [cytosol] + malttr [periplasm] => ADP [cytosol] + Phosphate [cytosol] + H+ [cytosol] + malttr [cytosol] | several | - | - | -
T_ECOLI_282_DM_AACALD | aacald [cytosol] => aacald [extracellular space] | several | - | - | -
ijo1366_T_ECOLI_1490_ALLtex | all-D [extracellular space] <=> all-D [periplasm] | several | - | - | -
ijo1366_T_ECOLI_1491_ALLabcpp | H2O [cytosol] + ATP [cytosol] + all-D [periplasm] => ADP [cytosol] + Phosphate [cytosol] + H+ [cytosol] + all-D [cytosol] | several | - | - | -
T_ECOLI_1783_GALCTNLtex | galctn-L [extracellular space] <=> galctn-L [periplasm] | several | - | - | -
T_ECOLI_1784_GALCTNLt2pp | H+ [periplasm] + galctn-L [periplasm] => H+ [cytosol] + galctn-L [cytosol] | several | - | - | -
ijo1366_T_ECOLI_1465_ACSERtpp | O-Acetyl-L-serine [cytosol] => acser [periplasm] | several | - | - | -
ijo1366_T_ECOLI_2045_TREtex | tre [extracellular space] <=> tre [periplasm] | several | - | - | -
ijo1366_T_ECOLI_2003_TREptspp | Phosphoenolpyruvate [cytosol] + tre [periplasm] => Pyruvate [cytosol] + tre6p [cytosol] | several | - | - | -
ijo1366_T_ECOLI_1816_GLYBtex | glyb [extracellular space] <=> glyb [periplasm] | several | - | - | -
ijo1366_T_ECOLI_1568_GLYBabcpp | H2O [cytosol] + ATP [cytosol] + glyb [periplasm] => ADP [cytosol] + Phosphate [cytosol] + H+ [cytosol] + glyb [cytosol] | several | - | - | -
ijo1366_T_ECOLI_1817_GLYBt2pp | H+ [periplasm] + glyb [periplasm] => H+ [cytosol] + glyb [cytosol] | several | - | - | -
ijo1366_ECOLI_1579_LIPACabcpp_nottransport | H2O [cytosol] + ATP [cytosol] + Cold adapted KDO(2)-lipid (A) [cytosol] => ADP [cytosol] + Phosphate [cytosol] + H+ [cytosol] + lipa_cold [periplasm] | several | - | - | -
ECOLI_1931_CLIPAtex_nottransport | lipa_cold [periplasm] => lipa_cold [extracellular space] | several | - | - | -
ijo1366_CLIPAabctex: Cold lipid A transport via ABC system (periplasm to extracellular) | H2O [cytosol] + ATP [cytosol] + lipa_cold [periplasm] => ADP [cytosol] + Phosphate [cytosol] + H+ [cytosol] + lipa_cold [extracellular space] | several | - | - | -
ijo1366_T_ECOLI_1741_FE3HOXtonex | H+ [periplasm] + fe3hox [extracellular space] => H+ [cytosol] + fe3hox [periplasm] | several | - | - | -
ijo1366_T_ECOLI_1555_FE3HOXabcpp | H2O [cytosol] + ATP [cytosol] + fe3hox [periplasm] => ADP [cytosol] + Phosphate [cytosol] + H+ [cytosol] + fe3hox [cytosol] | several | - | - | -
ijo1366_T_ECOLI_1869_PIt2rpp | Phosphate [periplasm] + H+ [periplasm] <=> Phosphate [cytosol] + H+ [cytosol] | several | - | - | -
ijo1366_T_ECOLI_2006_PItex | pi [extracellular space] <=> Phosphate [periplasm] | several | - | - | -
ijo1366_T_ECOLI_1939_MALTHXtexi | malthx [extracellular space] => malthx [periplasm] | several | - | - | -
ijo1366_T_ECOLI_1583_MALTHXabcpp | H2O [cytosol] + ATP [cytosol] + malthx [periplasm] => ADP [cytosol] + Phosphate [cytosol] + H+ [cytosol] + Maltohexaose [cytosol] | several | - | - | -
ijo1366_T_ECOLI_1688_CYTDtex | cytd [extracellular space] <=> cytd [periplasm] | several | - | - | -
ijo1366_T_ECOLI_1690_CYTDt2rpp | H+ [periplasm] + cytd [periplasm] <=> H+ [cytosol] + cytd [cytosol] | several | - | - | -
ijo1366_T_ECOLI_1689_CYTDt2pp | H+ [periplasm] + cytd [periplasm] => H+ [cytosol] + cytd [cytosol] | several | - | - | -
ijo1366_T_ECOLI_1495_ANHGMtex | anhgm [extracellular space] <=> anhgm [periplasm] | several | - | - | -
ijo1366_ECOLI_1496_AGMt2pp_nottransport | H+ [periplasm] + anhgm [periplasm] => H+ [cytosol] + N-Acetyl-D-glucosamine(anhydrous)N-Acetylmuramic acid [cytosol] | several | - | - | -
ijo1366_T_ECOLI_2037_TCYNTtex | tcynt [extracellular space] <=> tcynt [periplasm] | several | - | - | -
ijo1366_T_ECOLI_2047_TSULtex | tsul [extracellular space] <=> tsul [periplasm] | several | - | - | -
ijo1366_T_ECOLI_1637_TSULabcpp | H2O [cytosol] + ATP [cytosol] + tsul [periplasm] => ADP [cytosol] + Phosphate [cytosol] + H+ [cytosol] + tsul [cytosol] | several | - | - | -
ijo1366_T_ECOLI_1814_GLYALDtex | glyald [extracellular space] <=> glyald [periplasm] | several | - | - | -
ijo1366_T_ECOLI_1815_GLYALDtpp | glyald [periplasm] <=> glyald [cytosol] | several | - | - | -
ijo1366_T_ECOLI_2052_TYRtex | tyr-L [extracellular space] <=> tyr-L [periplasm] | several | - | - | -
ijo1366_T_ECOLI_1886_TYRt2rpp | H+ [periplasm] + tyr-L [periplasm] <=> H+ [cytosol] + L-Tyrosine [cytosol] | several | - | - | -
ijo1366_T_ECOLI_1834_GUAtex | gua [extracellular space] <=> gua [periplasm] | several | - | - | -
ijo1366_T_ECOLI_1836_GUAtpp | gua [periplasm] <=> gua [cytosol] | several | - | - | -
ijo1366_T_ECOLI_1835_GUAt2pp | H+ [periplasm] + gua [periplasm] => H+ [cytosol] + gua [cytosol] | several | - | - | -
ijo1366_T_ECOLI_1404_2AGPE120tipp | 2agpe120 [periplasm] => 2-Acyl-sn-glycero-3-phosphoethanolamine (n-C12:0) [cytosol] | several | - | - | -
ijo1366_T_ECOLI_1919_INStex | ins [extracellular space] <=> ins [periplasm] | several | - | - | -
ijo1366_T_ECOLI_1847_INSt2rpp | H+ [periplasm] + ins [periplasm] <=> H+ [cytosol] + ins [cytosol] | several | - | - | -
ijo1366_T_ECOLI_1846_INSt2pp | H+ [periplasm] + ins [periplasm] => H+ [cytosol] + ins [cytosol] | several | - | - | -
ijo1366_T_ECOLI_1482_DALAtex | ala-D [extracellular space] <=> ala-D [periplasm] | several | - | - | -
ijo1366_T_ECOLI_1483_DALAt2pp | H+ [periplasm] + ala-D [periplasm] => H+ [cytosol] + D-Alanine [cytosol] | several | - | - | -
ijo1366_T_ECOLI_1882_THYMt3pp | H+ [periplasm] + thym [cytosol] => H+ [cytosol] + thym [periplasm] | several | - | - | -
ijo1366_T_ECOLI_1492_ALLTNtex | alltn [extracellular space] <=> alltn [periplasm] | several | - | - | -
ijo1366_T_ECOLI_1493_ALLTNt2rpp | H+ [periplasm] + alltn [periplasm] <=> H+ [cytosol] + alltn [cytosol] | several | - | - | -
ijo1366_T_ECOLI_1616_PG180abcpp | H2O [cytosol] + ATP [cytosol] + Phosphatidylglycerol (dioctadecanoyl, n-C18:0) [cytosol] => ADP [cytosol] + Phosphate [cytosol] + H+ [cytosol] + pg180 [periplasm] | several | - | - | -
ijo1366_T_ECOLI_1771_G3PItex | g3pi [extracellular space] <=> g3pi [periplasm] | several | - | - | -
ijo1366_T_ECOLI_1562_G3PIabcpp | H2O [cytosol] + ATP [cytosol] + g3pi [periplasm] => ADP [cytosol] + Phosphate [cytosol] + H+ [cytosol] + g3pi [cytosol] | several | - | - | -
ijo1366_T_ECOLI_2038_THMtex | thm [extracellular space] <=> thm [periplasm] | several | - | - | -
ijo1366_T_ECOLI_1635_THMabcpp | H2O [cytosol] + ATP [cytosol] + thm [periplasm] => ADP [cytosol] + Phosphate [cytosol] + H+ [cytosol] + thm [cytosol] | several | - | - | -
ijo1366_T_ECOLI_1462_ACNAMtex | acnam [extracellular space] <=> acnam [periplasm] | several | - | - | -
ijo1366_T_ECOLI_1463_ACNAMt2pp | H+ [periplasm] + acnam [periplasm] => H+ [cytosol] + acnam [cytosol] | several | - | - | -
ijo1366_T_ECOLI_1980_NMNtex | nmn [extracellular space] <=> nmn [periplasm] | several | - | - | -
ijo1366_T_ECOLI_1899_NMNt7pp | H2O [cytosol] + nmn [periplasm] => H+ [cytosol] + ribose-5-phosphate [cytosol] + Nicotinamide [cytosol] | several | - | - | -
ijo1366_T_ECOLI_1981_NMNPtpp | nmn [periplasm] => Nicotinamide ribonucleotide [cytosol] | several | - | - | -
ijo1366_T_ECOLI_1611_PG120abcpp | H2O [cytosol] + ATP [cytosol] + Phosphatidylglycerol (didodecanoyl, n-C12:0) [cytosol] => ADP [cytosol] + Phosphate [cytosol] + H+ [cytosol] + pg120 [periplasm] | several | - | - | -
ijo1366_T_ECOLI_2059_UDPGLCURtex | udpglcur [extracellular space] <=> udpglcur [periplasm] | several | - | - | -
T_ECOLI_270_DM_5DRIB | 5'-deoxyribose [cytosol] => 5'-deoxyribose [extracellular space] | several | - | - | -
ijo1366_T_ECOLI_2072_XYLtex | xyl-D [extracellular space] <=> xyl-D [periplasm] | several | - | - | -
ijo1366_T_ECOLI_1640_XYLabcpp | H2O [cytosol] + ATP [cytosol] + xyl-D [periplasm] => ADP [cytosol] + Phosphate [cytosol] + H+ [cytosol] + xyl-D [cytosol] | several | - | - | -
ijo1366_T_ECOLI_1894_XYLt2pp | H+ [periplasm] + xyl-D [periplasm] => H+ [cytosol] + xyl-D [cytosol] | several | - | - | -
ijo1366_T_ECOLI_1411_2AGPG120tipp | 2agpg120 [periplasm] => 2-Acyl-sn-glycero-3-phosphoglycerol (n-C12:0) [cytosol] | several | - | - | -
ijo1366_T_ECOLI_2004_PHEtex | phe-L [extracellular space] <=> phe-L [periplasm] | several | - | - | -
ijo1366_T_ECOLI_1868_PHEt2rpp | phe-L [periplasm] + H+ [periplasm] <=> L-Phenylalanine [cytosol] + H+ [cytosol] | several | - | - | -
ijo1366_ECOLI_2055_UDCPPtppi_nottransport | udcpp [periplasm] => Undecaprenylphosphate [cytosol] | several | - | - | -
ijo1366_T_ECOLI_1825_GLYCLTtex | glyclt [extracellular space] <=> glyclt [periplasm] | several | - | - | -
ijo1366_T_ECOLI_1943_MANtex | man [extracellular space] <=> man [periplasm] | several | - | - | -
ijo1366_T_ECOLI_1944_MANptspp | Phosphoenolpyruvate [cytosol] + man [periplasm] => Pyruvate [cytosol] + man6p [cytosol] | several | - | - | -
ijo1366_T_ECOLI_1698_DDCAtexi | ddca [extracellular space] => ddca [periplasm] | several | - | - | -
ijo1366_ECOLI_1530_FACOAL120t2pp_nottransport | ATP [cytosol] + CoA [cytosol] + H+ [periplasm] + ddca [periplasm] => PPi [cytosol] + AMP [cytosol] + H+ [cytosol] + ddcacoa [cytosol] | several | - | - | -
ijo1366_T_ECOLI_1467_ADEtex | ade [extracellular space] <=> ade [periplasm] | several | - | - | -
ijo1366_T_ECOLI_1468_ADEt2rpp | H+ [periplasm] + ade [periplasm] <=> H+ [cytosol] + Adenine [cytosol] | several | - | - | -
ijo1366_T_ECOLI_1733_FE2tex | fe2 [extracellular space] <=> Fe2+ [periplasm] | several | - | - | -
ijo1366_T_ECOLI_1551_FE2abcpp | H2O [cytosol] + ATP [cytosol] + Fe2+ [periplasm] => ADP [cytosol] + Phosphate [cytosol] + Fe2+ [cytosol] + H+ [cytosol] | several | - | - | -
ijo1366_T_ECOLI_1732_FE2t3pp | Fe2+ [cytosol] + H+ [periplasm] => Fe2+ [periplasm] + H+ [cytosol] | several | - | - | -
ijo1366_T_ECOLI_1735_FE2t2pp | Fe2+ [periplasm] + H+ [periplasm] => Fe2+ [cytosol] + H+ [cytosol] | several | - | - | -
ijo1366_T_ECOLI_1734_FE2tpp | Fe2+ [periplasm] => Fe2+ [cytosol] | several | - | - | -
ijo1366_T_ECOLI_1829_GSNtex | gsn [extracellular space] <=> gsn [periplasm] | several | - | - | -
ijo1366_T_ECOLI_1830_GSNt2pp | H+ [periplasm] + gsn [periplasm] => H+ [cytosol] + gsn [cytosol] | several | - | - | -
ijo1366_T_ECOLI_2068_XANtex | xan [extracellular space] <=> xan [periplasm] | several | - | - | -
ijo1366_T_ECOLI_1892_XANt2pp | H+ [periplasm] + xan [periplasm] => H+ [cytosol] + xan [cytosol] | several | - | - | -
ijo1366_T_ECOLI_2069_XANtpp | xan [periplasm] <=> xan [cytosol] | several | - | - | -
ijo1366_T_ECOLI_2054_UACGAMtex | uacgam [extracellular space] <=> uacgam [periplasm] | several | - | - | -
ijo1366_T_ECOLI_1699_DGMPtex | dgmp [extracellular space] <=> dGMP [periplasm] | several | - | - | -
ijo1366_T_ECOLI_1767_G1Ptex | g1p [extracellular space] <=> g1p [periplasm] | several | - | - | -
ijo1366_T_ECOLI_1623_PGP180abcpp | H2O [cytosol] + ATP [cytosol] + Phosphatidylglycerophosphate (dioctadecanoyl, n-C18:0) [cytosol] => ADP [cytosol] + Phosphate [cytosol] + H+ [cytosol] + pgp180 [periplasm] | several | - | - | -
ijo1366_T_ECOLI_1643_BUTtex | but [extracellular space] <=> but [periplasm] | several | - | - | -
ijo1366_T_ECOLI_1644_BUTt2rpp | H+ [periplasm] + but [periplasm] <=> H+ [cytosol] + but [cytosol] | several | - | - | -
ijo1366_T_ECOLI_1600_PA160abcpp | H2O [cytosol] + ATP [cytosol] + 1,2-dihexadecanoyl-sn-glycerol 3-phosphate [cytosol] => ADP [cytosol] + Phosphate [cytosol] + H+ [cytosol] + pa160 [periplasm] | several | - | - | -
ijo1366_T_ECOLI_1945_MAN6Ptex | man6p [extracellular space] <=> man6p [periplasm] | several | - | - | -
ijo1366_T_ECOLI_1946_MAN6Pt6_2pp | 2 Phosphate [cytosol] + man6p [periplasm] => 2 Phosphate [periplasm] + man6p [cytosol] | several | - | - | -
ijo1366_T_ECOLI_2013_PROtex | pro-L [extracellular space] <=> pro-L [periplasm] | several | - | - | -
ijo1366_T_ECOLI_1627_PROabcpp | H2O [cytosol] + ATP [cytosol] + pro-L [periplasm] => ADP [cytosol] + Phosphate [cytosol] + H+ [cytosol] + L-Proline [cytosol] | several | - | - | -
ijo1366_T_ECOLI_2008_PPAtex | ppa [extracellular space] <=> ppa [periplasm] | several | - | - | -
ijo1366_T_ECOLI_2036_TAURtex | taur [extracellular space] <=> taur [periplasm] | several | - | - | -
ijo1366_T_ECOLI_1634_TAURabcpp | H2O [cytosol] + ATP [cytosol] + taur [periplasm] => ADP [cytosol] + Phosphate [cytosol] + H+ [cytosol] + taur [cytosol] | several | - | - | -
ijo1366_T_ECOLI_1930_LEUtex | leu-L [extracellular space] <=> leu-L [periplasm] | several | - | - | -
ijo1366_T_ECOLI_1578_LEUabcpp | H2O [cytosol] + ATP [cytosol] + leu-L [periplasm] => ADP [cytosol] + Phosphate [cytosol] + H+ [cytosol] + L-Leucine [cytosol] | several | - | - | -
ijo1366_T_ECOLI_1854_LEUt2rpp | H+ [periplasm] + leu-L [periplasm] <=> H+ [cytosol] + L-Leucine [cytosol] | several | - | - | -
ijo1366_T_ECOLI_1982_NOtex | no [extracellular space] <=> no [periplasm] | several | - | - | -
ijo1366_T_ECOLI_1983_NOtpp | no [periplasm] <=> no [cytosol] | several | - | - | -
ijo1366_T_ECOLI_1409_2AGPE180tipp | 2agpe180 [periplasm] => 2-Acyl-sn-glycero-3-phosphoethanolamine (n-C18:0) [cytosol] | several | - | - | -
ijo1366_T_ECOLI_1669_CPGNtonex | H+ [periplasm] + cpgn [extracellular space] => H+ [cytosol] + cpgn [periplasm] | several | - | - | -
ijo1366_T_ECOLI_1541_CPGNabcpp | H2O [cytosol] + ATP [cytosol] + cpgn [periplasm] => ADP [cytosol] + Phosphate [cytosol] + H+ [cytosol] + cpgn [cytosol] | several | - | - | -
ijo1366_T_ECOLI_1715_DTMPtex | dtmp [extracellular space] <=> dtmp [periplasm] | several | - | - | -
ECOLI_1720_ENLIPAtex_nottransport | enlipa [periplasm] => enlipa [extracellular space] | several | - | - | -
ijo1366_T_ECOLI_1484_ALAtex | ala-L [extracellular space] <=> L-Alanine [periplasm] | several | - | - | -
ijo1366_T_ECOLI_1486_ALAt2pp | L-Alanine [periplasm] + H+ [periplasm] => L-Alanine [cytosol] + H+ [cytosol] | several | - | - | -
ijo1366_T_ECOLI_1485_ALAabcpp | H2O [cytosol] + ATP [cytosol] + L-Alanine [periplasm] => ADP [cytosol] + Phosphate [cytosol] + L-Alanine [cytosol] + H+ [cytosol] | several | - | - | -
ijo1366_T_ECOLI_1958_MNtex | mn2 [extracellular space] <=> mn2 [periplasm] | several | - | - | -
ijo1366_T_ECOLI_1959_MN2tpp | mn2 [periplasm] => Manganese [cytosol] | several | - | - | -
ijo1366_T_ECOLI_1861_MN2t3pp | Manganese [cytosol] + H+ [periplasm] => mn2 [periplasm] + H+ [cytosol] | several | - | - | -
ijo1366_T_ECOLI_1862_MNt2pp | mn2 [periplasm] + H+ [periplasm] => Manganese [cytosol] + H+ [cytosol] | several | - | - | -
ijo1366_T_ECOLI_1748_FEOXAMtonex | H+ [periplasm] + feoxam [extracellular space] => H+ [cytosol] + feoxam [periplasm] | several | - | - | -
ijo1366_T_ECOLI_1558_FEOXAMabcpp | H2O [cytosol] + ATP [cytosol] + feoxam [periplasm] => ADP [cytosol] + Phosphate [cytosol] + H+ [cytosol] + Generic ferrioxamine-Fe-III [cytosol] | several | - | - | -
ijo1366_T_ECOLI_1808_GLUtex | glu-L [extracellular space] <=> glu-L [periplasm] | several | - | - | -
ijo1366_T_ECOLI_1567_GLUabcpp | H2O [cytosol] + ATP [cytosol] + glu-L [periplasm] => ADP [cytosol] + Phosphate [cytosol] + L-Glutamate [cytosol] + H+ [cytosol] | several | - | - | -
ijo1366_T_ECOLI_1408_2AGPE161tipp | 2agpe161 [periplasm] => 2-Acyl-sn-glycero-3-phosphoethanolamine (n-C16:1) [cytosol] | several | - | - | -
ijo1366_T_ECOLI_1848_Kt3pp | H+ [periplasm] + K+ [cytosol] => H+ [cytosol] + k [periplasm] | several | - | - | -
ijo1366_T_ECOLI_1614_PG160abcpp | H2O [cytosol] + ATP [cytosol] + Phosphatidylglycerol (dihexadecanoyl, n-C16:0) [cytosol] => ADP [cytosol] + Phosphate [cytosol] + H+ [cytosol] + pg160 [periplasm] | several | - | - | -
ijo1366_T_ECOLI_1999_PACALDtex | pacald [extracellular space] <=> pacald [periplasm] | several | - | - | -
ijo1366_T_ECOLI_1867_PACALDt2rpp | H+ [periplasm] + pacald [periplasm] <=> H+ [cytosol] + pacald [cytosol] | several | - | - | -
ijo1366_T_ECOLI_1478_AKGtex | akg [extracellular space] <=> akg [periplasm] | several | - | - | -
ijo1366_T_ECOLI_1479_AKGt2rpp | akg [periplasm] + H+ [periplasm] <=> 2-Oxoglutarate [cytosol] + H+ [cytosol] | several | - | - | -
ijo1366_T_ECOLI_1605_PE140abcpp | H2O [cytosol] + ATP [cytosol] + Phosphatidylethanolamine (ditetradecanoyl, n-C14:0) [cytosol] => ADP [cytosol] + Phosphate [cytosol] + H+ [cytosol] + pe140 [periplasm] | several | - | - | -
ijo1366_T_ECOLI_1446_ACtex | ac [extracellular space] <=> ac [periplasm] | several | - | - | -
ijo1366_T_ECOLI_2021_RMNtex | rmn [extracellular space] <=> rmn [periplasm] | several | - | - | -
ijo1366_T_ECOLI_1875_RMNtpp | H+ [periplasm] + rmn [periplasm] => H+ [cytosol] + rmn [cytosol] | several | - | - | -
ijo1366_T_ECOLI_1736_FE3tex | fe3 [extracellular space] <=> fe3 [periplasm] | several | - | - | -
ijo1366_T_ECOLI_1552_FE3abcpp | H2O [cytosol] + ATP [cytosol] + fe3 [periplasm] => ADP [cytosol] + Phosphate [cytosol] + H+ [cytosol] + fe3 [cytosol] | several | - | - | -
ijo1366_T_ECOLI_1488_ALAALAtex | alaala [extracellular space] <=> alaala [periplasm] | several | - | - | -
ijo1366_T_ECOLI_1489_ALAALAabcpp | H2O [cytosol] + ATP [cytosol] + alaala [periplasm] => ADP [cytosol] + Phosphate [cytosol] + H+ [cytosol] + alaala [cytosol] | several | - | - | -
ijo1366_T_ECOLI_1960_MNLtex | mnl [extracellular space] <=> mnl [periplasm] | several | - | - | -
ijo1366_T_ECOLI_1961_MNLptspp | Phosphoenolpyruvate [cytosol] + mnl [periplasm] => Pyruvate [cytosol] + mnl1p [cytosol] | several | - | - | -
ijo1366_T_ECOLI_1661_CO2tex | co2 [extracellular space] <=> co2 [periplasm] | several | - | - | -
ijo1366_T_ECOLI_1399_23CUMPtex | 23cump [extracellular space] <=> 23cump [periplasm] | several | - | - | -
ijo1366_ECOLI_1498_AGM4Pt2pp_nottransport | H+ [periplasm] + anhgm4p [periplasm] => H+ [cytosol] + anhgm4p [cytosol] | several | - | - | -
ijo1366_T_ECOLI_1694_DCAtex | dca [extracellular space] <=> dca [periplasm] | several | - | - | -
ijo1366_ECOLI_1529_FACOAL100t2pp_nottransport | ATP [cytosol] + CoA [cytosol] + H+ [periplasm] + dca [periplasm] => PPi [cytosol] + AMP [cytosol] + H+ [cytosol] + Decanoyl-CoA [cytosol] | several | - | - | -
ijo1366_T_ECOLI_1454_ACGAL1Ptex | acgal1p [extracellular space] <=> acgal1p [periplasm] | several | - | - | -
ijo1366_T_ECOLI_1768_G3PCtex | g3pc [extracellular space] <=> g3pc [periplasm] | several | - | - | -
ijo1366_T_ECOLI_1559_G3PCabcpp | H2O [cytosol] + ATP [cytosol] + g3pc [periplasm] => ADP [cytosol] + Phosphate [cytosol] + H+ [cytosol] + g3pc [cytosol] | several | - | - | -
ijo1366_T_ECOLI_1500_ARBtex | arab-L [extracellular space] <=> arab-L [periplasm] | several | - | - | -
ijo1366_T_ECOLI_1502_ARBt2rpp | H+ [periplasm] + arab-L [periplasm] <=> H+ [cytosol] + arab-L [cytosol] | several | - | - | -
ijo1366_T_ECOLI_1499_ARBt3ipp | H+ [periplasm] + arab-L [cytosol] => H+ [cytosol] + arab-L [periplasm] | several | - | - | -
ijo1366_T_ECOLI_1501_ARBabcpp | H2O [cytosol] + ATP [cytosol] + arab-L [periplasm] => ADP [cytosol] + Phosphate [cytosol] + H+ [cytosol] + arab-L [cytosol] | several | - | - | -
T_ECOLI_1503_ARBTNtonex | H+ [periplasm] + arbtn [extracellular space] => H+ [cytosol] + arbtn [periplasm] | several | - | - | -
T_ECOLI_1504_ARBTNabcpp | H2O [cytosol] + ATP [cytosol] + arbtn [periplasm] => ADP [cytosol] + Phosphate [cytosol] + H+ [cytosol] + arbtn [cytosol] | several | - | - | -
ijo1366_T_ECOLI_1449_ACACtex | acac [extracellular space] <=> acac [periplasm] | several | - | - | -
ijo1366_T_ECOLI_1450_ACACt2pp | H+ [periplasm] + acac [periplasm] <=> H+ [cytosol] + acac [cytosol] | several | - | - | -
ijo1366_T_ECOLI_1601_PA161abcpp | H2O [cytosol] + ATP [cytosol] + 1,2-dihexadec-9-enoyl-sn-glycerol 3-phosphate [cytosol] => ADP [cytosol] + Phosphate [cytosol] + H+ [cytosol] + pa161 [periplasm] | several | - | - | -
ijo1366_T_ECOLI_1518_ASPtex | asp-L [extracellular space] <=> asp-L [periplasm] | several | - | - | -
ijo1366_T_ECOLI_1520_ASPt2_3pp | asp-L [periplasm] + 3 H+ [periplasm] => L-Aspartate [cytosol] + 3 H+ [cytosol] | several | - | - | -
ijo1366_ASPt2pp_copy2 | asp-L [periplasm] + H+ [periplasm] <=> L-Aspartate [cytosol] + H+ [cytosol] | several | - | - | -
ijo1366_T_ECOLI_1522_ASPt2pp | asp-L [periplasm] + H+ [periplasm] => L-Aspartate [cytosol] + H+ [cytosol] | several | - | - | -
ijo1366_T_ECOLI_1519_ASPt2_2pp | asp-L [periplasm] + 2 H+ [periplasm] => L-Aspartate [cytosol] + 2 H+ [cytosol] | several | - | - | -
ijo1366_T_ECOLI_1521_ASPabcpp | H2O [cytosol] + ATP [cytosol] + asp-L [periplasm] => ADP [cytosol] + Phosphate [cytosol] + L-Aspartate [cytosol] + H+ [cytosol] | several | - | - | -
T_ECOLI_1953_METSOX1tex | metsox-S-L [extracellular space] <=> metsox-S-L [periplasm] | several | - | - | -
T_ECOLI_1590_METSOX1abcpp | H2O [cytosol] + ATP [cytosol] + metsox-S-L [periplasm] => ADP [cytosol] + Phosphate [cytosol] + H+ [cytosol] + metsox-S-L [cytosol] | several | - | - | -
ijo1366_T_ECOLI_1620_PGP141abcpp | H2O [cytosol] + ATP [cytosol] + Phosphatidylglycerophosphate (ditetradec-7-enoyl, n-C14:1) [cytosol] => ADP [cytosol] + Phosphate [cytosol] + H+ [cytosol] + pgp141 [periplasm] | several | - | - | -
ijo1366_T_ECOLI_1923_D_LACtex | D-Lactate [extracellular space] <=> lac-D [periplasm] | several | - | - | -
ijo1366_T_ECOLI_1850_D_LACt2pp | H+ [periplasm] + lac-D [periplasm] <=> H+ [cytosol] + lac-D [cytosol] | several | - | - | -
ijo1366_T_ECOLI_1431_34dhpactex | 34dhpac [extracellular space] <=> 34dhpac [periplasm] | several | - | - | -
ijo1366_T_ECOLI_1679_CUtex | cu [extracellular space] <=> cu [periplasm] | several | - | - | -
ijo1366_T_ECOLI_1386_12DGR180tipp | 12dgr180 [periplasm] => 1,2-Diacyl-sn-glycerol (dioctadecanoyl, n-C18:0) [cytosol] | several | - | - | -
ijo1366_T_ECOLI_1405_2AGPE140tipp | 2agpe140 [periplasm] => 2-Acyl-sn-glycero-3-phosphoethanolamine (n-C14:0) [cytosol] | several | - | - | -
ijo1366_T_ECOLI_1645_BUTSO3tex | butso3 [extracellular space] <=> butso3 [periplasm] | several | - | - | -
ijo1366_T_ECOLI_1523_BUTSO3abcpp | H2O [cytosol] + ATP [cytosol] + butso3 [periplasm] => ADP [cytosol] + Phosphate [cytosol] + H+ [cytosol] + Butanesulfonate [cytosol] | several | - | - | -
ijo1366_T_ECOLI_1716_DUMPtex | dump [extracellular space] <=> dump [periplasm] | several | - | - | -
ijo1366_T_ECOLI_1993_OCDCAtexi | ocdca [extracellular space] => ocdca [periplasm] | several | - | - | -
ijo1366_ECOLI_1534_FACOAL180t2pp_nottransport | ATP [cytosol] + CoA [cytosol] + H+ [periplasm] + ocdca [periplasm] => PPi [cytosol] + AMP [cytosol] + H+ [cytosol] + stcoa [cytosol] | several | - | - | -
ijo1366_T_ECOLI_2042_THMDtex | thymd [extracellular space] <=> thymd [periplasm] | several | - | - | -
ijo1366_T_ECOLI_1883_THMDt2pp | H+ [periplasm] + thymd [periplasm] => H+ [cytosol] + thymd [cytosol] | several | - | - | -
ijo1366_T_ECOLI_1884_THMDt2rpp | H+ [periplasm] + thymd [periplasm] <=> H+ [cytosol] + thymd [cytosol] | several | - | - | -
ijo1366_3HPPtex: 3-hydroxypropionate transport via diffusion (extracellular to periplasm) | 3-Hydroxypropanoate; C01013 [extracellular space] <=> 3-Hydroxypropanoate; C01013 [periplasm] | several | - | - | -
ijo1366_3HPPtpp: 3-hydroxypropionate transport via proton symport (periplasm) | H+ [cytosol] + 3hpp [cytosol] => 3-Hydroxypropanoate; C01013 [periplasm] + H+ [periplasm] | several | - | - | -
ijo1366_5MTRtex: 5-Methylthio-D-ribose transport via proton diffusion (extracellular to periplasm) | 5-Methylthio-D-ribose; C03089 [extracellular space] <=> 5-Methylthio-D-ribose; C03089 [periplasm] | several | - | - | -
ijo1366_5MTRtpp: 5-Methylthio-D-ribose transport via proton symport (periplasm) | H+ [cytosol] + 5mtr [cytosol] => 5-Methylthio-D-ribose; C03089 [periplasm] + H+ [periplasm] | several | - | - | -
ijo1366_ACOLIPAabctex: Arabinose modified core oligosaccharide lipid A transport via ABC system (periplasm to extracellular) | H2O [cytosol] + ATP [cytosol] + acolipa [periplasm] => ADP [cytosol] + Phosphate [cytosol] + H+ [cytosol] + acolipa [extracellular space] | several | - | - | -
ijo1366_ARBTNtonex: Aerobactin transport via ton system (extracellular) | H+ [periplasm] + Aerobactin [extracellular space] => H+ [cytosol] + Aerobactin [periplasm] | several | - | - | -
ijo1366_ARBTNabcpp: Aerobactin transport via ABC system (periplasm) | H2O [cytosol] + ATP [cytosol] + Aerobactin [periplasm] => ADP [cytosol] + Phosphate [cytosol] + H+ [cytosol] + Aerobactin [cytosol] | several | - | - | -
ijo1366_ARBTtex: Arbutin transport via diffusion (extracellular to periplasm) | Arbutin; C06186 [extracellular space] => Arbutin; C06186 [periplasm] | several | - | - | -
ijo1366_ARBTptspp: Arbutin transport via PEP:Pyr PTS (periplasm) | Phosphoenolpyruvate [cytosol] + Arbutin; C06186 [periplasm] => Pyruvate [cytosol] + arbt6p [cytosol] | several | - | - | -
ijo1366_BTNtex: Biotin transport via diffusion (extracellular to periplasm) | Biotin; C00120 [extracellular space] <=> Biotin; C00120 [periplasm] | several | - | - | -
ijo1366_BTNt2ipp: Biotin transport via proton symport (periplasm) | H+ [periplasm] + Biotin; C00120 [periplasm] => H+ [cytosol] + btn [cytosol] | several | - | - | -
ijo1366_CHTBStex: Chitobiose transport via diffusion (extracellular to periplasm) | N,N'-diacetylchitobiose; C01674 [extracellular space] <=> N,N'-diacetylchitobiose; C01674 [periplasm] | several | - | - | -
ijo1366_CHTBSptspp: Chitobiose transport via PEP:Pyr PTS (periplasm) | Phosphoenolpyruvate [cytosol] + N,N'-diacetylchitobiose; C01674 [periplasm] => Pyruvate [cytosol] + Diacetylchitobiose-6-phosphate [cytosol] | several | - | - | -
ijo1366_CLtex: Chloride (Cl-1) transport via diffusion (extracellular to periplasm) | Chloride; C00698 [extracellular space] <=> Chloride; C00698 [periplasm] | several | - | - | -
ijo1366_CLt3_2pp: Chloride transport out via proton antiport (2:1) (periplasm) | H+ [cytosol] + 2 Chloride; C00698 [periplasm] => H+ [periplasm] + 2 cl [cytosol] | several | - | - | -
ijo1366_COLIPAPabctex: Core oligosaccharide lipid A diphosphate transport via ABC system (periplasm to extracellular) | H2O [cytosol] + ATP [cytosol] + Core oligosaccharide lipid A diphosphate [periplasm] => ADP [cytosol] + Phosphate [cytosol] + H+ [cytosol] + Core oligosaccharide lipid A diphosphate [extracellular space] | several | - | - | -
ijo1366_ECA4COLIPAabctex: Enterobacterial common antigen (x4) core oligosaccharide lipid A transport via ABC system (periplasm to extracellular) | H2O [cytosol] + ATP [cytosol] + eca4colipa [periplasm] => ADP [cytosol] + Phosphate [cytosol] + H+ [cytosol] + eca4colipa [extracellular space] | several | - | - | -
ijo1366_ENLIPAabctex: Phosphoethanolamine lipid A transport via ABC system (periplasm to extracellular) | H2O [cytosol] + ATP [cytosol] + enlipa [periplasm] => ADP [cytosol] + Phosphate [cytosol] + H+ [cytosol] + enlipa [extracellular space] | several | - | - | -
ijo1366_FE3HOXUtex: Fe(III)hydroxamate unloaded secretion | H+ [periplasm] + fe3hox-un [cytosol] => H+ [cytosol] + fe3hox-un [periplasm] | several | - | - | -
ijo1366_FECRMUtpp: Ferrichrome (minus Fe) secretion (to periplasm) | H+ [periplasm] + fecrm-un [cytosol] => H+ [cytosol] + fecrm-un [periplasm] | several | - | - | -
ijo1366_FEOXAMUtpp: Ferroxamine (minus Fe3) secretion (to periplasm) | H+ [periplasm] + feoxam-un [cytosol] => H+ [cytosol] + feoxam-un [periplasm] | several | - | - | -
ijo1366_GALCTNLtex: L-galactonate transport via diffusion (extracellular to periplasm) | L-Galactonate; C15930 [extracellular space] <=> L-Galactonate; C15930 [periplasm] | several | - | - | -
ijo1366_GALCTNLt2pp: L-galactonate transport via proton symport (periplasm) | H+ [periplasm] + L-Galactonate; C15930 [periplasm] => H+ [cytosol] + galctn-L [cytosol] | several | - | - | -
ijo1366_LALADGLUtex: L-alanyl-D-glutamate transport via diffusion (extracellular to periplasm) | L-alanine-D-glutamate [extracellular space] <=> L-alanine-D-glutamate [periplasm] | several | - | - | -
ijo1366_LALADGLUtpp: L-alanyl-D-glutamate transport in via proton symport (periplasm) | H+ [periplasm] + L-alanine-D-glutamate [periplasm] => H+ [cytosol] + L-alanine-D-glutamate [cytosol] | several | - | - | -
ijo1366_LALALGLUtex: L-alanyl-L-glutamate transport via diffusion (extracellular to periplasm) | L-alanine-L-glutamate [extracellular space] <=> L-alanine-L-glutamate [periplasm] | several | - | - | -
ijo1366_LALALGLUtpp: L-alanyl-L-glutamate transport in via proton symport (periplasm) | H+ [periplasm] + L-alanine-L-glutamate [periplasm] => H+ [cytosol] + L-alanine-L-glutamate [cytosol] | several | - | - | -
ijo1366_LIPOtex: Lipoate transport via diffusion (extracellular to periplasm) | Lipoate; C00725 [extracellular space] <=> Lipoate; C00725 [periplasm] | several | - | - | -
ijo1366_LIPOt2pp: Lipoate transport via proton symport (periplasm) | H+ [periplasm] + Lipoate; C00725 [periplasm] => H+ [cytosol] + lipoate [cytosol] | several | - | - | -
ijo1366_MEOHtex: Methanol transport via diffusion (extracellular to periplasm) | Methanol; C00132 [extracellular space] <=> Methanol; C00132 [periplasm] | several | - | - | -
ijo1366_MEOHtrpp: Methanol reversible transport via diffusion (periplasm) | Methanol; C00132 [periplasm] <=> meoh [cytosol] | several | - | - | -
ijo1366_METSOX1tex: L-methionine S-oxide diffusion (extracellular) | metsox_S__L_e; L-Methionine Sulfoxide [extracellular space] <=> metsox_S__L_p; L-Methionine Sulfoxide [periplasm] | several | - | - | -
ijo1366_METSOX1abcpp: L-methionine S-oxide transport via ABC system (periplasm) | H2O [cytosol] + ATP [cytosol] + metsox_S__L_p; L-Methionine Sulfoxide [periplasm] => ADP [cytosol] + Phosphate [cytosol] + H+ [cytosol] + metsox-S-L [cytosol] | several | - | - | -
ijo1366_MPTG: Murein polymerizing transglycosylase | 2 uaagmda [cytosol] => 2 H+ [cytosol] + 2 udcpdp [cytosol] + murein5p5p [periplasm] | several | - | - | -
ijo1366_PYDAMtex: Pyridoxamine transport via diffusion (extracellular) | Pyridoxamine; C00534 [extracellular space] <=> Pyridoxamine; C00534 [periplasm] | several | - | - | -
ijo1366_PYDAMtpp: Pyridoxamine import | Pyridoxamine; C00534 [periplasm] => pydam [cytosol] | several | - | - | -
ijo1366_PYDXNtex: Pyridoxine transport via diffusion (extracellular) | Pyridoxine; C00314 [extracellular space] <=> Pyridoxine; C00314 [periplasm] | several | - | - | -
ijo1366_PYDXNtpp: Pyridoxine import | Pyridoxine; C00314 [periplasm] => pydxn [cytosol] | several | - | - | -
ijo1366_PYDXtex: Pyridoxal transport via diffusion (extracellular) | Pyridoxal; C00250 [extracellular space] <=> Pyridoxal; C00250 [periplasm] | several | - | - | -
ijo1366_PYDXtpp: Pyridoxal import | Pyridoxal; C00250 [periplasm] => pydx [cytosol] | several | - | - | -
ijo1366_QUIN2tex: Quinate transport via diffusion (extracellular to periplasm) | Quinate; C00296 [extracellular space] <=> Quinate; C00296 [periplasm] | several | - | - | -
ijo1366_QUIN2tpp: Quinate transport (periplasm) | Quinate; C00296 [periplasm] <=> quin [cytosol] | several | - | - | -
ijo1366_TARTRDtex: D-tartrate transport via diffusion (extracellular to periplasm) | D-tartrate; C02107 [extracellular space] <=> D-tartrate; C02107 [periplasm] | several | - | - | -
ijo1366_TARTt2_3pp: D-tartrate transport via proton symport (3 H) (periplasm) | 3 H+ [periplasm] + D-tartrate; C02107 [periplasm] => 3 H+ [cytosol] + tartr-D [cytosol] | several | - | - | -
ijo1366_T_ECOLI_1526_CD2abcpp | H2O [cytosol] + ATP [cytosol] + cd2 [cytosol] => ADP [cytosol] + Phosphate [cytosol] + H+ [cytosol] + cd2 [periplasm] | several | - | - | -
ijo1366_T_ECOLI_1653_CD2tpp | cd2 [periplasm] => cd2 [cytosol] | several | - | - | -
ijo1366_T_ECOLI_1651_CD2t3pp | H+ [periplasm] + cd2 [cytosol] => H+ [cytosol] + cd2 [periplasm] | several | - | - | -
ijo1366_T_ECOLI_1672_CRNt8pp | crn [periplasm] + crn-D [cytosol] => crn [cytosol] + crn-D [periplasm] | several | - | - | -
ijo1366_T_ECOLI_1542_CRNDabcpp | H2O [cytosol] + ATP [cytosol] + crn-D [periplasm] => ADP [cytosol] + Phosphate [cytosol] + H+ [cytosol] + crn-D [cytosol] | several | - | - | -
ijo1366_T_ECOLI_1670_CRNDt2rpp | H+ [periplasm] + crn-D [periplasm] <=> H+ [cytosol] + crn-D [cytosol] | several | - | - | -
ijo1366_CMtex: Chloramphenicol transport via diffusion (extracellular to periplasm) | Chloramphenicol; C00918 [extracellular space] <=> Chloramphenicol; C00918 [periplasm] | several | - | - | -
ijo1366_CMtpp: Chloramphenicol transport via TolC system | H+ [periplasm] + Chloramphenicol; C00918 [periplasm] => H+ [cytosol] + Chloramphenicol; C00918 [extracellular space] | several | - | - | -
ijo1366_DOXRBCNtex: Doxorubicin transport via diffusion (extracellular to periplasm) | Doxorubicin; C01661 [extracellular space] <=> Doxorubicin; C01661 [periplasm] | several | - | - | -
ijo1366_DOXRBCNtpp: Doxorubicin transport via TolC system | H+ [periplasm] + Doxorubicin; C01661 [periplasm] => H+ [cytosol] + Doxorubicin; C01661 [extracellular space] | several | - | - | -
ijo1366_FUSAtex: Fusidic acid transport via diffusion (extracellular to periplasm) | Fusidic acid; C06694 [extracellular space] <=> Fusidic acid; C06694 [periplasm] | several | - | - | -
ijo1366_FUSAtpp: Fusidic acid transport via TolC system | H+ [periplasm] + Fusidic acid; C06694 [periplasm] => H+ [cytosol] + Fusidic acid; C06694 [extracellular space] | several | - | - | -
ijo1366_MINCYCtex: Minocycline transport via diffusion (extracellular to periplasm) | Minocycline; C07225 [extracellular space] <=> Minocycline; C07225 [periplasm] | several | - | - | -
ijo1366_MINCYCtpp: Minocycline transport via TolC system | H+ [periplasm] + Minocycline; C07225 [periplasm] => H+ [cytosol] + Minocycline; C07225 [extracellular space] | several | - | - | -
ijo1366_NOVBCNtex: Novobiocin transport via diffusion (extracellular to periplasm) | Novobiocin; C05080 [extracellular space] <=> Novobiocin; C05080 [periplasm] | several | - | - | -
ijo1366_NOVBCNtpp: Novobiocin transport via TolC system | H+ [periplasm] + Novobiocin; C05080 [periplasm] => H+ [cytosol] + Novobiocin; C05080 [extracellular space] | several | - | - | -
ijo1366_RFAMPtex: Rifampin transport via diffusion (extracellular to periplasm) | Rifampin; C06688 [extracellular space] <=> Rifampin; C06688 [periplasm] | several | - | - | -
ijo1366_RFAMPtpp: Rifampin transport via TolC system | H+ [periplasm] + Rifampin; C06688 [periplasm] => H+ [cytosol] + Rifampin; C06688 [extracellular space] | several | - | - | -
ijo1366_TTRCYCtex: Tetracycline transport via diffusion (extracellular to periplasm) | Tetracycline; C06570 [extracellular space] <=> Tetracycline; C06570 [periplasm] | several | - | - | -
ijo1366_TTRCYCtpp: Tetracycline transport via TolC system | H+ [periplasm] + Tetracycline; C06570 [periplasm] => H+ [cytosol] + Tetracycline; C06570 [extracellular space] | several | - | - | -